A KEGG organism pathway
Organism: Legionella pneumophila subsp. pneumophila ATCC 43290 (serogroup 12) (Prokaryotes > Bacteria > other Gammaproteobacteria > Legionella)
Derived from the reference map by orthology, which does not show that the pathway is active here.

## Reactions
- L-Asparagine => L-Aspartate. L-Asparagine + H2O <=> L-Aspartate + Ammonia (R00485, EC 3.5.1.1). Catalysed by L-asparaginase: lp12_2862.
- 3-Cyano-L-alanine => gamma-Glutamyl-beta-cyanoalanine. 3-Cyano-L-alanine + L-Glutamate <=> gamma-Glutamyl-beta-cyanoalanine + H2O (R03970, EC 2.3.2.2). Catalysed by gamma-glutamyltranspeptidase / glutathione hydrolase: lp12_0554.
- 3-Aminopropiononitrile => gamma-Glutamyl-beta-aminopropiononitrile. 3-Aminopropiononitrile + L-Glutamate <=> gamma-Glutamyl-beta-aminopropiononitrile + H2O (R03971, EC 2.3.2.2). Catalysed by gamma-glutamyltranspeptidase / glutathione hydrolase: lp12_0554.
- Glycine <=> L-Serine. 5,10-Methylenetetrahydrofolate + Glycine + H2O <=> Tetrahydrofolate + L-Serine (R00945, EC 2.1.2.1). Catalysed by glycine hydroxymethyltransferase: lp12_0734.

Name of this pathway: Cyanoamino acid metabolism - Legionella pneumophila subsp. pneumophila ATCC 43290 (serogroup 12)
KEGG pathway lpe00460
Class: Metabolism > Metabolism of other amino acids
